AGORA2 Blautia nov ERR2230067: Biotin metabolism
Organism: Blautia nov ERR2230067
4 reactions and 7 genes.

- 8-Amino-7-oxononanoate + S-Adenosyl-L-methionine ⇌ S-Adenosyl-4-methylthio-2-oxobutanoate + 7,8-Diaminononanoate in the cytosol. adenosylmethionine-8-amino-7-oxononanoate transaminase (EC 2.6.1.62), encoded by ERR2230067.contigs.RAST.CDS.3119.
- ATP + CO2 + 7,8-Diaminononanoate → ADP + Dethiobiotin + 3 H+ + phosphate in the cytosol. dethiobiotin synthase (EC 6.3.3.3), encoded by ERR2230067.contigs.RAST.CDS.3118.
- S-Adenosyl-L-methionine + Dethiobiotin + Sulfur → Biotin + 5-Deoxyadenosine + H+ + L-methionine in the cytosol. Biotin synthase (EC 2.8.1.6), encoded by ERR2230067.contigs.RAST.CDS.3117.
- Holocarboxylase (biotin covalent bound to Lys residue of apoC) + ATP + Bicarbonate → ADP + Carboxybiotin-carboxyl-carrier protein + H+ + phosphate in the cytosol. biotin-carboxyl-carrier-protein:carbon-dioxide ligase (ADP-forming), encoded by (ERR2230067.contigs.RAST.CDS.283 or ERR2230067.contigs.RAST.CDS.1209) and ERR2230067.contigs.RAST.CDS.2215 and ERR2230067.contigs.RAST.CDS.2217 and unknown gene.

Genes: ERR2230067.contigs.RAST.CDS.3119, ERR2230067.contigs.RAST.CDS.283, ERR2230067.contigs.RAST.CDS.1209, ERR2230067.contigs.RAST.CDS.2215, ERR2230067.contigs.RAST.CDS.2217, ERR2230067.contigs.RAST.CDS.3117, ERR2230067.contigs.RAST.CDS.3118